One subsystem of test_model (matthiaskoenig/cy2fluxviz), a genome-scale metabolic model of Escherichia coli str. K-12 substr. MG1655: 306 reactions and 232 genes (part 1 of 2).

reaction | equation | compartment | EC | gene rule | PMID
1,2 diacylglycerol transport via flipping (periplasm to cytoplasm, n-C12:0) | 1,2-Diacyl-sn-glycerol (didodecanoyl, n-C12:0) [periplasm] => 1,2-Diacyl-sn-glycerol (didodecanoyl, n-C12:0) [cytoplasm] | several | - | - | -
1,2 diacylglycerol transport via flipping (periplasm to cytoplasm, n-C14:0) | 1,2-Diacyl-sn-glycerol (ditetradecanoyl, n-C14:0) [periplasm] => 1,2-Diacyl-sn-glycerol (ditetradecanoyl, n-C14:0) [cytoplasm] | several | - | - | -
1,2 diacylglycerol transport via flipping (periplasm to cytoplasm, n-C14:1) | 1,2-Diacyl-sn-glycerol (ditetradec-7-enoyl, n-C14:1) [periplasm] => 1,2-Diacyl-sn-glycerol (ditetradec-7-enoyl, n-C14:1) [cytoplasm] | several | - | - | -
1,2 diacylglycerol transport via flipping (periplasm to cytoplasm, n-C16:0) | 1,2-Diacyl-sn-glycerol (dihexadecanoyl, n-C16:0) [periplasm] => 1,2-Diacyl-sn-glycerol (dihexadecanoyl, n-C16:0) [cytoplasm] | several | - | - | -
1,2 diacylglycerol transport via flipping (periplasm to cytoplasm, n-C16:1) | 1,2-Diacyl-sn-glycerol (dihexadec-9-enoyl, n-C16:1) [periplasm] => 1,2-Diacyl-sn-glycerol (dihexadec-9-enoyl, n-C16:1) [cytoplasm] | several | - | - | -
1,2 diacylglycerol transport via flipping (periplasm to cytoplasm, n-C18:0) | 1,2-Diacyl-sn-glycerol (dioctadecanoyl, n-C18:0) [periplasm] => 1,2-Diacyl-sn-glycerol (dioctadecanoyl, n-C18:0) [cytoplasm] | several | - | - | -
1,2 diacylglycerol transport via flipping (periplasm to cytoplasm, n-C18:1) | 1,2-Diacyl-sn-glycerol (dioctadec-11-enoyl, n-C18:1) [periplasm] => 1,2-Diacyl-sn-glycerol (dioctadec-11-enoyl, n-C18:1) [cytoplasm] | several | - | - | -
(R)-Propane-1,2-diol facilitated transport (periplasm) | (R)-Propane-1,2-diol [periplasm] <=> (R)-Propane-1,2-diol [cytoplasm] | several | - | - | -
(S)-Propane-1,2-diol facilitated transport (periplasm) | (S)-Propane-1,2-diol [periplasm] <=> (S)-Propane-1,2-diol [cytoplasm] | several | - | - | -
1,4-alpha-D-glucan transport via ABC system (periplasm) | 1,4-alpha-D-glucan [periplasm] + ATP [cytoplasm] + H2O [cytoplasm] => 1,4-alpha-D-glucan [cytoplasm] + ADP [cytoplasm] + H+ [cytoplasm] + Phosphate [cytoplasm] | several | - | (malK) and (malG) and (malF) and (malE) | -
2,3-diaminopropionate transport in via proton symport | 2,3-diaminopropionate [periplasm] + H+ [periplasm] => H+ [cytoplasm] + 2,3-diaminopropionate [cytoplasm] | several | - | - | -
2-Acyl-sn-glycero-3-phosphatidate (n-C12:0) transporter via facilitated diffusion (periplasm) | 2-dodecanoyl-sn-glycerol 3-phosphate [periplasm] => 2-dodecanoyl-sn-glycerol 3-phosphate [cytoplasm] | several | - | lplT | -
2-Acyl-sn-glycero-3-phosphatidate (n-C14:0) transporter via facilitated diffusion (periplasm) | 2-tetradecanoyl-sn-glycerol 3-phosphate [periplasm] => 2-tetradecanoyl-sn-glycerol 3-phosphate [cytoplasm] | several | - | lplT | -
2-Acyl-sn-glycero-3-phosphatidate (n-C14:1) transporter via facilitated diffusion (periplasm) | 2-tetradec-7-enoyl-sn-glycerol 3-phosphate [periplasm] => 2-tetradec-7-enoyl-sn-glycerol 3-phosphate [cytoplasm] | several | - | lplT | -
2-Acyl-sn-glycero-3-phosphatidate (n-C16:0) transporter via facilitated diffusion (periplasm) | 2-hexadecanoyl-sn-glycerol 3-phosphate [periplasm] => 2-hexadecanoyl-sn-glycerol 3-phosphate [cytoplasm] | several | - | lplT | -
2-Acyl-sn-glycero-3-phosphatidate (n-C16:1) transporter via facilitated diffusion (periplasm) | 2-hexadec-9-enoyl-sn-glycerol 3-phosphate [periplasm] => 2-hexadec-9-enoyl-sn-glycerol 3-phosphate [cytoplasm] | several | - | lplT | -
2-Acyl-sn-glycero-3-phosphatidate (n-C18:0) transporter via facilitated diffusion (periplasm) | 2-octadecanoyl-sn-glycerol 3-phosphate [periplasm] => 2-octadecanoyl-sn-glycerol 3-phosphate [cytoplasm] | several | - | lplT | -
2-Acyl-sn-glycero-3-phosphatidate (n-C18:1) transporter via facilitated diffusion (periplasm) | 2-octadec-11-enoyl-sn-glycerol 3-phosphate [periplasm] => 2-octadec-11-enoyl-sn-glycerol 3-phosphate [cytoplasm] | several | - | lplT | -
2-Acyl-sn-glycero-3-phosphoethanolamine (n-C12:0) transporter via facilitated diffusion (periplasm) | 2-Acyl-sn-glycero-3-phosphoethanolamine (n-C12:0) [periplasm] => 2-Acyl-sn-glycero-3-phosphoethanolamine (n-C12:0) [cytoplasm] | several | - | lplT | -
2-Acyl-sn-glycero-3-phosphoethanolamine (n-C14:0) transporter via facilitated diffusion (periplasm) | 2-Acyl-sn-glycero-3-phosphoethanolamine (n-C14:0) [periplasm] => 2-Acyl-sn-glycero-3-phosphoethanolamine (n-C14:0) [cytoplasm] | several | - | lplT | -
2-Acyl-sn-glycero-3-phosphoethanolamine (n-C14:1) transporter via facilitated diffusion (periplasm) | 2-Acyl-sn-glycero-3-phosphoethanolamine (n-C14:1) [periplasm] => 2-Acyl-sn-glycero-3-phosphoethanolamine (n-C14:1) [cytoplasm] | several | - | lplT | -
2-Acyl-sn-glycero-3-phosphoethanolamine (n-C16:0) transporter via facilitated diffusion (periplasm) | 2-Acyl-sn-glycero-3-phosphoethanolamine (n-C16:0) [periplasm] => 2-Acyl-sn-glycero-3-phosphoethanolamine (n-C16:0) [cytoplasm] | several | - | lplT | -
2-Acyl-sn-glycero-3-phosphoethanolamine (n-C16:1) transporter via facilitated diffusion (periplasm) | 2-Acyl-sn-glycero-3-phosphoethanolamine (n-C16:1) [periplasm] => 2-Acyl-sn-glycero-3-phosphoethanolamine (n-C16:1) [cytoplasm] | several | - | lplT | -
2-Acyl-sn-glycero-3-phosphoethanolamine (n-C18:0) transporter via facilitated diffusion (periplasm) | 2-Acyl-sn-glycero-3-phosphoethanolamine (n-C18:0) [periplasm] => 2-Acyl-sn-glycero-3-phosphoethanolamine (n-C18:0) [cytoplasm] | several | - | lplT | -
2-Acyl-sn-glycero-3-phosphoethanolamine (n-C18:1) transporter via facilitated diffusion (periplasm) | 2-Acyl-sn-glycero-3-phosphoethanolamine (n-C18:1) [periplasm] => 2-Acyl-sn-glycero-3-phosphoethanolamine (n-C18:1) [cytoplasm] | several | - | lplT | -
2-Acyl-sn-glycero-3-phosphoglycerol (n-C12:0) transporter via facilitated diffusion (periplasm) | 2-Acyl-sn-glycero-3-phosphoglycerol (n-C12:0) [periplasm] => 2-Acyl-sn-glycero-3-phosphoglycerol (n-C12:0) [cytoplasm] | several | - | lplT | -
2-Acyl-sn-glycero-3-phosphoglycerol (n-C14:0) transporter via facilitated diffusion (periplasm) | 2-Acyl-sn-glycero-3-phosphoglycerol (n-C14:0) [periplasm] => 2-Acyl-sn-glycero-3-phosphoglycerol (n-C14:0) [cytoplasm] | several | - | lplT | -
2-Acyl-sn-glycero-3-phosphoglycerol (n-C14:1) transporter via facilitated diffusion (periplasm) | 2-Acyl-sn-glycero-3-phosphoglycerol (n-C14:1) [periplasm] => 2-Acyl-sn-glycero-3-phosphoglycerol (n-C14:1) [cytoplasm] | several | - | lplT | -
2-Acyl-sn-glycero-3-phosphoglycerol (n-C16:0) transporter via facilitated diffusion (periplasm) | 2-Acyl-sn-glycero-3-phosphoglycerol (n-C16:0) [periplasm] => 2-Acyl-sn-glycero-3-phosphoglycerol (n-C16:0) [cytoplasm] | several | - | lplT | -
2-Acyl-sn-glycero-3-phosphoglycerol (n-C16:1) transporter via facilitated diffusion (periplasm) | 2-Acyl-sn-glycero-3-phosphoglycerol (n-C16:1) [periplasm] => 2-Acyl-sn-glycero-3-phosphoglycerol (n-C16:1) [cytoplasm] | several | - | lplT | -
2-Acyl-sn-glycero-3-phosphoglycerol (n-C18:0) transporter via facilitated diffusion (periplasm) | 2-Acyl-sn-glycero-3-phosphoglycerol (n-C18:0) [periplasm] => 2-Acyl-sn-glycero-3-phosphoglycerol (n-C18:0) [cytoplasm] | several | - | lplT | -
2-Acyl-sn-glycero-3-phosphoglycerol (n-C18:1) transporter via facilitated diffusion (periplasm) | 2-Acyl-sn-glycero-3-phosphoglycerol (n-C18:1) [periplasm] => 2-Acyl-sn-glycero-3-phosphoglycerol (n-C18:1) [cytoplasm] | several | - | lplT | -
5-Dehydro-D-gluconate transport via proton symport, reversible (periplasm) | H+ [periplasm] + 5-Dehydro-D-gluconate [periplasm] <=> H+ [cytoplasm] + 5-Dehydro-D-gluconate [cytoplasm] | several | - | idnT | -
acetoacetate transport via proton symport  (periplasm) | H+ [periplasm] + Acetoacetate [periplasm] <=> H+ [cytoplasm] + Acetoacetate [cytoplasm] | several | - | atoE | -
acetaldehyde reversible transport (periplasm) | Acetaldehyde [periplasm] <=> Acetaldehyde [cytoplasm] | several | - | none (spontaneous) | -
N-Acetyl-D-glucosamine transport via PEP:Pyr PTS  (periplasm) | N-Acetyl-D-glucosamine [periplasm] + Phosphoenolpyruvate [cytoplasm] => N-Acetyl-D-glucosamine 6-phosphate [cytoplasm] + Pyruvate [cytoplasm] | several | - | (ptsH) and (crr) and (ptsI) and (ptsG) or (ptsH) and (nagE) and (ptsI) | -
pyruvate reversible transport via proton symport (periplasm) | H+ [periplasm] + Pyruvate [periplasm] <=> H+ [cytoplasm] + Pyruvate [cytoplasm] | several | - | - | -
N-acetyl-D-mannosamine transport via PTS  (periplasm) | Phosphoenolpyruvate [cytoplasm] + N-Acetyl-D-mannosamine [periplasm] => Pyruvate [cytoplasm] + N-Acetyl-D-mannosamine 6-phosphate [cytoplasm] | several | - | (ptsH) and (ptsI) and (manY) and (manZ) and (manX) | -
N-acetylmuramate transport via PEP:Pyr PTS (periplasm) | Phosphoenolpyruvate [cytoplasm] + N-Acetylmuramate [periplasm] => Pyruvate [cytoplasm] + N-acetylmuramate 6-phosphate [cytoplasm] | several | - | (ptsH) and (murP) and (crr) and (ptsI) | -
N-acetylneuraminate proton symport (periplasm) | H+ [periplasm] + N-Acetylneuraminate [periplasm] => H+ [cytoplasm] + N-Acetylneuraminate [cytoplasm] | several | - | nanT | -
O-Acetyl-L-serine export via facilitated transport | O-Acetyl-L-serine [cytoplasm] => O-Acetyl-L-serine [periplasm] | several | - | (eamB) or (eamA) | -
acetate reversible transport via proton symport (periplasm) | H+ [periplasm] + Acetate [periplasm] <=> H+ [cytoplasm] + Acetate [cytoplasm] | several | - | - | -
Na+/Acetate symport (periplasm) | Acetate [periplasm] + Sodium [periplasm] => Acetate [cytoplasm] + Sodium [cytoplasm] | several | - | actP | -
adenine transport via proton symport (reversible) (periplasm) | H+ [periplasm] + Adenine [periplasm] <=> H+ [cytoplasm] + Adenine [cytoplasm] | several | - | xanP | -
adenosine transport in via proton symport (periplasm) | H+ [periplasm] + Adenosine [periplasm] => H+ [cytoplasm] + Adenosine [cytoplasm] | several | - | (nupG) or (nupC) | -
adenosine transport in via proton symport, reversible (periplasm) | H+ [periplasm] + Adenosine [periplasm] <=> H+ [cytoplasm] + Adenosine [cytoplasm] | several | - | xapB | -
Adenosylcobalamin transport via ABC system (periplasm) | ATP [cytoplasm] + H2O [cytoplasm] + Adenosylcobalamin [periplasm] => ADP [cytoplasm] + H+ [cytoplasm] + Phosphate [cytoplasm] + Adenosylcobalamin [cytoplasm] | several | - | (btuD) and (btuF) and (btuC) | -
2-oxoglutarate reversible transport via symport (periplasm) | H+ [periplasm] + 2-Oxoglutarate [periplasm] <=> H+ [cytoplasm] + 2-Oxoglutarate [cytoplasm] | several | - | kgtP | -
D-alanyl-D-alanine (DalaDala) transport via ABC system (periplasm) | ATP [cytoplasm] + H2O [cytoplasm] + D-Alanyl-D-alanine [periplasm] => ADP [cytoplasm] + H+ [cytoplasm] + Phosphate [cytoplasm] + D-Alanyl-D-alanine [cytoplasm] | several | - | (ddpD) and (ddpC) and (ddpB) and (ddpF) and (ddpA) or (dppB) and (dppF) and (dppD) and (dppC) and (dppA) | -
L-alanine transport via ABC system (periplasm) | ATP [cytoplasm] + H2O [cytoplasm] + L-Alanine [periplasm] => ADP [cytoplasm] + H+ [cytoplasm] + Phosphate [cytoplasm] + L-Alanine [cytoplasm] | several | - | (livG) and (livH) and (livJ) and (livF) and (livM) | -
L-alanine transport in via proton symport (periplasm) | H+ [periplasm] + L-Alanine [periplasm] => H+ [cytoplasm] + L-Alanine [cytoplasm] | several | - | cycA | -
L-alanine transport in via sodium symport (periplasm) | Sodium [periplasm] + L-Alanine [periplasm] => Sodium [cytoplasm] + L-Alanine [cytoplasm] | several | - | yaaJ | -
allantoin transport in via proton symport (periplasm) | H+ [periplasm] + Allantoin [periplasm] <=> H+ [cytoplasm] + Allantoin [cytoplasm] | several | - | allW | -
D-allose transport via ABC system (periplasm) | ATP [cytoplasm] + H2O [cytoplasm] + D-Allose [periplasm] => ADP [cytoplasm] + H+ [cytoplasm] + Phosphate [cytoplasm] + D-Allose [cytoplasm] | several | - | (alsA) and (alsC) and (alsB) | -
aerobactin transport via ABC system (periplasm) | ATP [cytoplasm] + H2O [cytoplasm] + Aerobactin [periplasm] => ADP [cytoplasm] + H+ [cytoplasm] + Phosphate [cytoplasm] + Aerobactin [cytoplasm] | several | - | (fhuD) and (fhuB) and (fhuC) | -
L-ascorbate transport via PEP:Pyr PTS (periplasm) | Phosphoenolpyruvate [cytoplasm] + L-Ascorbate [periplasm] => Pyruvate [cytoplasm] + L-ascorbate-6-phosphate [cytoplasm] | several | - | (ptsH) and (ulaB) and (ptsI) and (ulaA) and (ulaC) | -
L-asparagine transport via ABC system (periplasm) | ATP [cytoplasm] + H2O [cytoplasm] + L-Asparagine [periplasm] => ADP [cytoplasm] + H+ [cytoplasm] + Phosphate [cytoplasm] + L-Asparagine [cytoplasm] | several | - | - | -
L-asparagine reversible transport via proton symport (periplasm) | H+ [periplasm] + L-Asparagine [periplasm] <=> H+ [cytoplasm] + L-Asparagine [cytoplasm] | several | - | ansP | -
arsenite efflux via ATP hydrolysis (periplasm) | ATP [cytoplasm] + H2O [cytoplasm] + arsenite [cytoplasm] => ADP [cytoplasm] + H+ [cytoplasm] + Phosphate [cytoplasm] + arsenite [periplasm] | several | 3.6.3.16 | arsB | -
L-aspartate transport via ABC system (periplasm) | ATP [cytoplasm] + H2O [cytoplasm] + L-Aspartate [periplasm] => ADP [cytoplasm] + H+ [cytoplasm] + Phosphate [cytoplasm] + L-Aspartate [cytoplasm] | several | 3.6.3.21 | (gltK) and (gltJ) and (gltI) and (gltL) | -
Aspartate transport via proton symport (2 H) (periplasm) | 2 H+ [periplasm] + L-Aspartate [periplasm] => 2 H+ [cytoplasm] + L-Aspartate [cytoplasm] | several | - | dctA | -
L-asparate transport via proton symport (3 H) (periplasm) | 3 H+ [periplasm] + L-Aspartate [periplasm] => 3 H+ [cytoplasm] + L-Aspartate [cytoplasm] | several | - | (dcuA) or (dcuB) | -
L-aspartate transport in via proton symport (periplasm) | H+ [periplasm] + L-Aspartate [periplasm] => H+ [cytoplasm] + L-Aspartate [cytoplasm] | several | - | gltP | -
beta-alanine transport in via proton symport (periplasm) | H+ [periplasm] + beta-Alanine [periplasm] => H+ [cytoplasm] + beta-Alanine [cytoplasm] | several | - | cycA | -
butanesulfonate transport via ABC system (periplasm) | ATP [cytoplasm] + H2O [cytoplasm] + butanesulfonate [periplasm] => ADP [cytoplasm] + H+ [cytoplasm] + Phosphate [cytoplasm] + butanesulfonate [cytoplasm] | several | - | (ssuB) and (ssuA) and (ssuC) or (tauC) and (tauA) and (tauB) | -
Butyrate transport via proton symport, reversible (periplasm) | H+ [periplasm] + Butyrate (n-C4:0) [periplasm] <=> H+ [cytoplasm] + Butyrate (n-C4:0) [cytoplasm] | several | - | atoE | -
Cobinamide transport via ABC system (uptake, periplasm) | ATP [cytoplasm] + H2O [cytoplasm] + Cobinamide [periplasm] => ADP [cytoplasm] + H+ [cytoplasm] + Phosphate [cytoplasm] + Cobinamide [cytoplasm] | several | 3.6.3.33 | (btuD) and (btuF) and (btuC) | -
Cob(1)alamin transport via ABC system (periplasm) | ATP [cytoplasm] + H2O [cytoplasm] + Cob(I)alamin [periplasm] => ADP [cytoplasm] + H+ [cytoplasm] + Phosphate [cytoplasm] + Cob(I)alamin [cytoplasm] | several | 3.6.3.33 | (btuD) and (btuF) and (btuC) | -
L-Cysteinylglycine (Cys-Gly) transport via ABC system (periplasm) | ATP [cytoplasm] + H2O [cytoplasm] + Cys-Gly [periplasm] => ADP [cytoplasm] + H+ [cytoplasm] + Phosphate [cytoplasm] + Cys-Gly [cytoplasm] | several | - | (dppB) and (dppF) and (dppD) and (dppC) and (dppA) | -
choline transport via ABC system (periplasm) | ATP [cytoplasm] + H2O [cytoplasm] + Choline [periplasm] => ADP [cytoplasm] + H+ [cytoplasm] + Phosphate [cytoplasm] + Choline [cytoplasm] | several | - | (yehY) and (osmF) and (yehW) and (yehX) | -
choline transport via proton symport (periplasm) | H+ [periplasm] + Choline [periplasm] => H+ [cytoplasm] + Choline [cytoplasm] | several | - | (betT) or (yeaV) | -
CO2 transporter via diffusion (periplasm) | CO2 [periplasm] <=> CO2 [cytoplasm] | several | - | none (spontaneous) | -
coprogen transport via ABC system (periplasm) | ATP [cytoplasm] + H2O [cytoplasm] + coprogen [periplasm] => ADP [cytoplasm] + H+ [cytoplasm] + Phosphate [cytoplasm] + coprogen [cytoplasm] | several | - | (fhuD) and (fhuB) and (fhuC) | -
L-carnitine transport via ABC system (periplasm) | ATP [cytoplasm] + H2O [cytoplasm] + L-Carnitine [periplasm] => ADP [cytoplasm] + H+ [cytoplasm] + Phosphate [cytoplasm] + L-Carnitine [cytoplasm] | several | - | (proV) and (proX) and (proW) | -
L-carnitine outward transport (H+ antiport) | H+ [periplasm] + L-Carnitine [periplasm] <=> H+ [cytoplasm] + L-Carnitine [cytoplasm] | several | - | proP | -
Carnitine/butyrobetaine antiporter (periplasm) | gamma-butyrobetaine [cytoplasm] + L-Carnitine [periplasm] => L-Carnitine [cytoplasm] + gamma-butyrobetaine [periplasm] | several | - | caiT | -
cytosine transport in via proton symport (periplasm) | H+ [periplasm] + Cytosine [periplasm] => H+ [cytoplasm] + Cytosine [cytoplasm] | several | - | codB | -
crotonobetaine transport via ABC system (periplasm) | ATP [cytoplasm] + H2O [cytoplasm] + crotonobetaine [periplasm] => ADP [cytoplasm] + H+ [cytoplasm] + Phosphate [cytoplasm] + crotonobetaine [cytoplasm] | several | - | (proX) and (proV) and (proW) | -
cronobetaine outward transport (H+ antiport) | H+ [periplasm] + crotonobetaine [periplasm] <=> H+ [cytoplasm] + crotonobetaine [cytoplasm] | several | - | proP | -
Cyanate transport via proton symport (periplasm) | H+ [periplasm] + Cyanate [periplasm] => H+ [cytoplasm] + Cyanate [cytoplasm] | several | - | cynX | -
D-cysteine uptake via ABC system (periplasm) | ATP [cytoplasm] + H2O [cytoplasm] + D-Cysteine [periplasm] => ADP [cytoplasm] + H+ [cytoplasm] + Phosphate [cytoplasm] + D-Cysteine [cytoplasm] | several | - | - | -
cytidine transport in via proton symport (periplasm) | H+ [periplasm] + Cytidine [periplasm] => H+ [cytoplasm] + Cytidine [cytoplasm] | several | - | (nupG) or (nupC) | -
cytidine transport in via proton symport, reversible (periplasm) | H+ [periplasm] + Cytidine [periplasm] <=> H+ [cytoplasm] + Cytidine [cytoplasm] | several | - | xapB | -
deoxyadenosine transport in via proton symport (periplasm) | H+ [periplasm] + Deoxyadenosine [periplasm] => H+ [cytoplasm] + Deoxyadenosine [cytoplasm] | several | - | (nupC) or (nupG) | -
D-alanine transport in via proton symport (periplasm) | H+ [periplasm] + D-Alanine [periplasm] => H+ [cytoplasm] + D-Alanine [cytoplasm] | several | - | cycA | -
M-diaminopimelic acid ABC transport (periplasm) | ATP [cytoplasm] + H2O [cytoplasm] + meso-2,6-Diaminoheptanedioate [periplasm] => ADP [cytoplasm] + H+ [cytoplasm] + Phosphate [cytoplasm] + meso-2,6-Diaminoheptanedioate [cytoplasm] | several | - | - | -
deoxycytidine transport in via proton symport (periplasm) | H+ [periplasm] + Deoxycytidine [periplasm] => H+ [cytoplasm] + Deoxycytidine [cytoplasm] | several | - | (nupG) or (nupC) | -
2-dehydro-3-deoxy-D-gluconate transport via proton symport, reversible (periplasm) | H+ [periplasm] + 2-Dehydro-3-deoxy-D-gluconate [periplasm] <=> H+ [cytoplasm] + 2-Dehydro-3-deoxy-D-gluconate [cytoplasm] | several | - | kdgT | -
deoxyguanosine transport in via proton symport (periplasm) | H+ [periplasm] + Deoxyguanosine [periplasm] => H+ [cytoplasm] + Deoxyguanosine [cytoplasm] | several | - | nupG | -
Dihydroxyacetone transport via facilitated diffusion (periplasm) | Dihydroxyacetone [periplasm] <=> Dihydroxyacetone [cytoplasm] | several | - | - | -
deoxyinosine transport in via proton symport (periplasm) | H+ [periplasm] + Deoxyinosine [periplasm] => H+ [cytoplasm] + Deoxyinosine [cytoplasm] | several | - | nupG | -
D-serine transport in via proton symport (periplasm) | H+ [periplasm] + D-Serine [periplasm] => H+ [cytoplasm] + D-Serine [cytoplasm] | several | - | cycA | -
deoxyuridine transport in via proton symport (periplasm) | H+ [periplasm] + Deoxyuridine [periplasm] => H+ [cytoplasm] + Deoxyuridine [cytoplasm] | several | - | (nupC) or (nupG) | -
D-lactate transport via proton symport (periplasm) | H+ [periplasm] + D-Lactate [periplasm] <=> H+ [cytoplasm] + D-Lactate [cytoplasm] | several | - | (lldP) or (glcA) | -
ethanolamine transport in via proton symport | H+ [periplasm] + Ethanolamine [periplasm] => H+ [cytoplasm] + Ethanolamine [cytoplasm] | several | - | - | -
ethanesulfonate transport via ABC system (periplasm) | ATP [cytoplasm] + H2O [cytoplasm] + ethanesulfonate [periplasm] => ADP [cytoplasm] + H+ [cytoplasm] + Phosphate [cytoplasm] + ethanesulfonate [cytoplasm] | several | - | (ssuB) and (ssuC) and (ssuA) | -
ethanol reversible transport via proton symport (periplasm) | H+ [periplasm] + Ethanol [periplasm] <=> H+ [cytoplasm] + Ethanol [cytoplasm] | several | - | - | -
Fructose-6-phosphate transport via phosphate antiport (periplasm) | 2 Phosphate [cytoplasm] + D-Fructose 6-phosphate [periplasm] => 2 Phosphate [periplasm] + D-Fructose 6-phosphate [cytoplasm] | several | - | uhpT | -
formaldehyde transport via diffusion (periplasm) | Formaldehyde [periplasm] <=> Formaldehyde [cytoplasm] | several | - | none (spontaneous) | -
enterochelin transport (secretion) | H+ [periplasm] + Enterochelin [cytoplasm] => H+ [cytoplasm] + Enterochelin [periplasm] | several | - | entS | -
Fructoselysine transport via proton symport (periplasm) | H+ [periplasm] + fructoselysine [periplasm] => H+ [cytoplasm] + fructoselysine [cytoplasm] | several | - | frlA | -
D-fructuronate transport via proton symport, reversible (periplasm) | H+ [periplasm] + D-Fructuronate [periplasm] <=> H+ [cytoplasm] + D-Fructuronate [cytoplasm] | several | - | gntP | -
Fructose transport via PEP:Pyr PTS (f6p generating) (periplasm) | Phosphoenolpyruvate [cytoplasm] + D-Fructose [periplasm] => Pyruvate [cytoplasm] + D-Fructose 6-phosphate [cytoplasm] | several | - | (ptsH) and (ptsI) and (manY) and (manX) and (manZ) | -
D-fructose transport via PEP:Pyr PTS (periplasm) | Phosphoenolpyruvate [cytoplasm] + D-Fructose [periplasm] => Pyruvate [cytoplasm] + D-Fructose 1-phosphate [cytoplasm] | several | - | (ptsH) and (ptsI) and (fruA) and (fruB) | -
L-fucose transport via proton symport (periplasm) | H+ [periplasm] + L-Fucose [periplasm] <=> H+ [cytoplasm] + L-Fucose [cytoplasm] | several | - | fucP | -
Fumarate transport via proton symport (2 H) (periplasm) | 2 H+ [periplasm] + Fumarate [periplasm] => 2 H+ [cytoplasm] + Fumarate [cytoplasm] | several | - | dctA | -
succinate:fumarate antiporter (periplasm) | Succinate [cytoplasm] + Fumarate [periplasm] <=> Fumarate [cytoplasm] + Succinate [periplasm] | several | - | (dcuA) or (dcuC) or (dcuB) | -
succinate transport via proton symport (2 H) (periplasm) | 2 H+ [periplasm] + Succinate [periplasm] => 2 H+ [cytoplasm] + Succinate [cytoplasm] | several | - | dctA | -
Citrate transport via succinate antiport (periplasm) | Succinate [cytoplasm] + Citrate [periplasm] => Citrate [cytoplasm] + Succinate [periplasm] | several | - | citT | -
Succintate transport via proton symport (3 H) (periplasm) | 3 H+ [periplasm] + Succinate [periplasm] => 3 H+ [cytoplasm] + Succinate [cytoplasm] | several | - | (dcuA) or (dcuB) | -
succinate transport out via proton antiport (periplasm) | H+ [periplasm] + Succinate [cytoplasm] => H+ [cytoplasm] + Succinate [periplasm] | several | - | - | -
Tartrate/succinate antiporter (periplasm) | Succinate [cytoplasm] + L-tartrate [periplasm] <=> Succinate [periplasm] + L-tartrate [cytoplasm] | several | - | ttdT | -
Fumarate transport via proton symport (3 H) (periplasm) | 3 H+ [periplasm] + Fumarate [periplasm] => 3 H+ [cytoplasm] + Fumarate [cytoplasm] | several | - | (dcuA) or (dcuC) or (dcuB) | -
sn-glycerol-3-phosphocholine transport via ABC system (periplasm) | ATP [cytoplasm] + H2O [cytoplasm] + sn-Glycero-3-phosphocholine [periplasm] => ADP [cytoplasm] + H+ [cytoplasm] + Phosphate [cytoplasm] + sn-Glycero-3-phosphocholine [cytoplasm] | several | - | (ugpB) and (ugpE) and (ugpA) and (ugpC) | -
sn-glycerol-3-phosphoethanolamine transport via ABC system (periplasm) | ATP [cytoplasm] + H2O [cytoplasm] + sn-Glycero-3-phosphoethanolamine [periplasm] => ADP [cytoplasm] + H+ [cytoplasm] + Phosphate [cytoplasm] + sn-Glycero-3-phosphoethanolamine [cytoplasm] | several | - | (ugpB) and (ugpE) and (ugpA) and (ugpC) | -
sn-glycerol-3-phosphoglycerol transport via ABC system (periplasm) | ATP [cytoplasm] + H2O [cytoplasm] + Glycerophosphoglycerol [periplasm] => ADP [cytoplasm] + H+ [cytoplasm] + Phosphate [cytoplasm] + Glycerophosphoglycerol [cytoplasm] | several | - | (ugpB) and (ugpE) and (ugpA) and (ugpC) | -
sn-glycerol-3-phosphoethanolamine transport via ABC system (periplasm) | ATP [cytoplasm] + H2O [cytoplasm] + sn-Glycero-3-phospho-1-inositol [periplasm] => ADP [cytoplasm] + H+ [cytoplasm] + Phosphate [cytoplasm] + sn-Glycero-3-phospho-1-inositol [cytoplasm] | several | - | (ugpB) and (ugpE) and (ugpA) and (ugpC) | -
sn-glycerol-3-phosphoserine transport via ABC system (periplasm) | ATP [cytoplasm] + H2O [cytoplasm] + Glycerophosphoserine [periplasm] => ADP [cytoplasm] + H+ [cytoplasm] + Phosphate [cytoplasm] + Glycerophosphoserine [cytoplasm] | several | - | (ugpB) and (ugpE) and (ugpA) and (ugpC) | -
Glucose-6-phosphate transport via phosphate antiport (periplasm) | 2 Phosphate [cytoplasm] + D-Glucose 6-phosphate [periplasm] => 2 Phosphate [periplasm] + D-Glucose 6-phosphate [cytoplasm] | several | - | uhpT | -
L-galactonate transport via proton symport (periplasm) | H+ [periplasm] + L-Galactonate [periplasm] => H+ [cytoplasm] + L-Galactonate [cytoplasm] | several | - | lgoT | -
D-galactonate transport via proton symport (periplasm) | H+ [periplasm] + D-Galactonate [periplasm] => H+ [cytoplasm] + D-Galactonate [cytoplasm] | several | - | dgoT | -
D-galactarte transport via proton symport, reversible (periplasm) | H+ [periplasm] + D-Galactarate [periplasm] <=> H+ [cytoplasm] + D-Galactarate [cytoplasm] | several | - | (garP) or (gudP) | -
Galactitol transport via PEP:Pyr PTS (periplasm) | Phosphoenolpyruvate [cytoplasm] + Galactitol [periplasm] => Pyruvate [cytoplasm] + Galactitol 1-phosphate [cytoplasm] | several | - | (gatA) and (ptsH) and (gatC) and (ptsI) and (gatB) | -
D-galacturonate transport via proton symport, reversible (periplasm) | H+ [periplasm] + D-Galacturonate [periplasm] <=> H+ [cytoplasm] + D-Galacturonate [cytoplasm] | several | - | exuT | -
D-galactose transport via ABC system (periplasm) | ATP [cytoplasm] + H2O [cytoplasm] + D-Galactose [periplasm] => ADP [cytoplasm] + H+ [cytoplasm] + Phosphate [cytoplasm] + D-Galactose [cytoplasm] | several | 3.6.3.17 | (mglC) and (mglB) and (mglA) | -
D-galactose transport in via proton symport (periplasm) | H+ [periplasm] + D-Galactose [periplasm] => H+ [cytoplasm] + D-Galactose [cytoplasm] | several | - | galP | -
D-Glucosamine 6-phosphate transport via phosphate antiport (periplasm) | 2 Phosphate [cytoplasm] + D-Glucosamine 6-phosphate [periplasm] => 2 Phosphate [periplasm] + D-Glucosamine 6-phosphate [cytoplasm] | several | - | uhpT | -
D-glucosamine transport via PEP:Pyr PTS (periplasm) | Phosphoenolpyruvate [cytoplasm] + D-Glucosamine [periplasm] => Pyruvate [cytoplasm] + D-Glucosamine 6-phosphate [cytoplasm] | several | - | (ptsH) and (ptsI) and (manY) and (manX) and (manZ) | -
D-gluconate transport via proton symport, reversible (periplasm) | H+ [periplasm] + D-Gluconate [periplasm] <=> H+ [cytoplasm] + D-Gluconate [cytoplasm] | several | - | (idnT) or (gntP) or (gntT) or (gntU) | -
D-glucarate transport via proton symport, reversible (periplasm) | H+ [periplasm] + D-Glucarate [periplasm] <=> H+ [cytoplasm] + D-Glucarate [cytoplasm] | several | - | (garP) or (gudP) | -
D-glucuronate transport via proton symport, reversible (periplasm) | H+ [periplasm] + D-Glucuronate [periplasm] <=> H+ [cytoplasm] + D-Glucuronate [cytoplasm] | several | - | (kdgT) or (exuT) | -
D-glucose transport via ABC system (periplasm) | ATP [cytoplasm] + H2O [cytoplasm] + D-Glucose [periplasm] => ADP [cytoplasm] + H+ [cytoplasm] + Phosphate [cytoplasm] + D-Glucose [cytoplasm] | several | 3.6.3.17 | (mglC) and (mglB) and (mglA) | -
D-glucose transport via PEP:Pyr PTS (periplasm) | Phosphoenolpyruvate [cytoplasm] + D-Glucose [periplasm] => D-Glucose 6-phosphate [cytoplasm] + Pyruvate [cytoplasm] | several | - | (ptsH) and (malX) and (crr) and (ptsI) or (ptsH) and (ptsI) and (manY) and (manX) and (manZ) or (ptsH) and (crr) and (ptsI) and (ptsG) | -
D-glucose transport in via proton symport (periplasm) | H+ [periplasm] + D-Glucose [periplasm] => H+ [cytoplasm] + D-Glucose [cytoplasm] | several | - | galP | -
L-glutamine transport via ABC system (periplasm) | ATP [cytoplasm] + H2O [cytoplasm] + L-Glutamine [periplasm] => ADP [cytoplasm] + H+ [cytoplasm] + Phosphate [cytoplasm] + L-Glutamine [cytoplasm] | several | 3.6.3.21 | (glnP) and (glnH) and (glnQ) | -
L-glutamate transport via ABC system (periplasm) | ATP [cytoplasm] + H2O [cytoplasm] + L-Glutamate [periplasm] => ADP [cytoplasm] + H+ [cytoplasm] + Phosphate [cytoplasm] + L-Glutamate [cytoplasm] | several | 3.6.3.21 | (gltK) and (gltJ) and (gltL) and (gltI) | -
4-aminobutyrate/glutamate antiport (periplasm) | 4-Aminobutanoate [cytoplasm] + L-Glutamate [periplasm] <=> L-Glutamate [cytoplasm] + 4-Aminobutanoate [periplasm] | several | - | gadC | -
4-aminobutyrate transport in via proton symport (periplasm) | H+ [periplasm] + 4-Aminobutanoate [periplasm] => H+ [cytoplasm] + 4-Aminobutanoate [cytoplasm] | several | - | gabP | -
L-glutamate transport via proton symport, reversible (periplasm) | H+ [periplasm] + L-Glutamate [periplasm] <=> H+ [cytoplasm] + L-Glutamate [cytoplasm] | several | - | gltP | -
Na+/glutamate symport (periplasm) | Sodium [periplasm] + L-Glutamate [periplasm] => L-Glutamate [cytoplasm] + Sodium [cytoplasm] | several | - | gltS | -
Glyceraldehyde facilitated diffusion (periplasm) | D-Glyceraldehyde [periplasm] <=> D-Glyceraldehyde [cytoplasm] | several | - | glpF | -
Glycine betaine transport via ABC system (periplasm) | ATP [cytoplasm] + H2O [cytoplasm] + Glycine betaine [periplasm] => ADP [cytoplasm] + H+ [cytoplasm] + Phosphate [cytoplasm] + Glycine betaine [cytoplasm] | several | - | (yehW) and (yehY) and (osmF) and (yehX) | -
Glycine betaine transport via proton symport (periplasm) | H+ [periplasm] + Glycine betaine [periplasm] => H+ [cytoplasm] + Glycine betaine [cytoplasm] | several | - | yeaV | -
sn-Glycerol 3-phosphate transport via ABC system (periplasm) | ATP [cytoplasm] + H2O [cytoplasm] + Glycerol 3-phosphate [periplasm] => ADP [cytoplasm] + H+ [cytoplasm] + Phosphate [cytoplasm] + Glycerol 3-phosphate [cytoplasm] | several | 3.6.3.20 | (ugpB) and (ugpE) and (ugpA) and (ugpC) | -
Glycerol-3-phosphate : phosphate antiporter (periplasm) | Phosphate [cytoplasm] + Glycerol 3-phosphate [periplasm] => Phosphate [periplasm] + Glycerol 3-phosphate [cytoplasm] | several | - | glpT | -
D-glycerate transport via proton symport, reversible (periplasm) | H+ [periplasm] + (R)-Glycerate [periplasm] <=> H+ [cytoplasm] + (R)-Glycerate [cytoplasm] | several | - | (garP) or (gudP) | -
glycolate transport via proton symport, reversible (periplasm) | H+ [periplasm] + Glycolate [periplasm] <=> H+ [cytoplasm] + Glycolate [cytoplasm] | several | - | (lldP) or (glcA) | -
glycolate transport via sodium symport (periplasm) | Sodium [periplasm] + Glycolate [periplasm] => Sodium [cytoplasm] + Glycolate [cytoplasm] | several | - | actP | -
glycerol transport via channel (periplasm) | Glycerol [cytoplasm] <=> Glycerol [periplasm] | several | - | (glpF) or (spontaneous) | -
glycine transport in via proton symport (periplasm) | H+ [periplasm] + Glycine [periplasm] => H+ [cytoplasm] + Glycine [cytoplasm] | several | - | (yeaV) or (cycA) | -
glycine transport in via sodium symport (periplasm) | Sodium [periplasm] + Glycine [periplasm] => Sodium [cytoplasm] + Glycine [cytoplasm] | several | - | yaaJ | -
guanosine transport in via proton symport (periplasm) | H+ [periplasm] + Guanosine [periplasm] => H+ [cytoplasm] + Guanosine [cytoplasm] | several | - | nupG | -
guanine transport in via proton symport (periplasm) | H+ [periplasm] + Guanine [periplasm] => H+ [cytoplasm] + Guanine [cytoplasm] | several | - | xanP | -
Guanine transport via diffusion (periplasm) | Guanine [periplasm] <=> Guanine [cytoplasm] | several | - | - | -
H2O transport via diffusion (periplasm) | H2O [periplasm] <=> H2O [cytoplasm] | several | - | (spontaneous) or (aqpZ) | -
h2s transport (periplasm) | Hydrogen sulfide [cytoplasm] => Hydrogen sulfide [periplasm] | several | - | none (spontaneous) | -
hydrogen transport diffusion (periplasm) | H2 [periplasm] <=> H2 [cytoplasm] | several | - | none (spontaneous) | -
3-hydroxycinnamic acid transport via proton symport, reversible (periplasm) | H+ [periplasm] + 3-hydroxycinnamic acid [periplasm] <=> H+ [cytoplasm] + 3-hydroxycinnamic acid [cytoplasm] | several | - | mhpT | -
hexanoate transport via proton symport, reversible (periplasm) | H+ [periplasm] + Hexanoate (n-C6:0) [periplasm] <=> H+ [cytoplasm] + Hexanoate (n-C6:0) [cytoplasm] | several | - | atoE | -
L-histidine transport via ABC system (periplasm) | ATP [cytoplasm] + H2O [cytoplasm] + L-Histidine [periplasm] => ADP [cytoplasm] + H+ [cytoplasm] + Phosphate [cytoplasm] + L-Histidine [cytoplasm] | several | 3.6.3.21 | (hisJ) and (hisQ) and (hisM) and (hisP) | -

Subsystem: Transport, Inner Membrane